Fatty acid oxidation in Alloscardovia omnicolens 1036 GVAG 103 587 17548 30 31
Subsystem of AGORA2 Alloscardovia omnicolens 1036 GVAG 103 587 17548 30 31, a genome-scale metabolic model of Alloscardovia omnicolens 1036 GVAG 103 587 17548 30 31, version 2.01. It holds 7 reactions and 1 gene.

1. acetyl-CoA C-acyltransferase (butanoyl-CoA) (r), EC 2.3.1.16
   Acetyl-CoA + Butanoyl-CoA <-> 3-Oxohexanoyl-CoA + Coenzyme A  (cytosol)
   Genes: AC986_RS01660 or AC986_RS01660
   MetaNetX MNXR343

2. acetyl-CoA C-acyltransferase (hexanoyl-CoA) (r), EC 2.3.1.16
   Acetyl-CoA + Hexanoyl-CoA (n-C6:0CoA) <-> 3-Oxooctanoyl-CoA + Coenzyme A  (cytosol)
   Genes: AC986_RS01660
   MetaNetX MNXR344

3. acetyl-CoA C-acyltransferase (octanoyl-CoA) (r), EC 2.3.1.16
   Acetyl-CoA + Octanoyl-CoA (n-C8:0CoA) <-> 3-Oxodecanoyl-CoA + Coenzyme A  (cytosol)
   Genes: AC986_RS01660
   MetaNetX MNXR345

4. acetyl-CoA C-acyltransferase (decanoyl-CoA) (r), EC 2.3.1.16
   Acetyl-CoA + Decanoyl-CoA (n-C10:0CoA) <-> 3-Oxododecanoyl-CoA + Coenzyme A  (cytosol)
   Genes: AC986_RS01660
   MetaNetX MNXR346

5. acetyl-CoA C-acyltransferase (dodecanoyl-CoA) (r), EC 2.3.1.16
   Acetyl-CoA + Dodecanoyl-CoA (n-C12:0CoA) <-> 3-Oxotetradecanoyl-CoA + Coenzyme A  (cytosol)
   Genes: AC986_RS01660
   MetaNetX MNXR347

6. acetyl-CoA C-acyltransferase (tetradecanoyl-CoA) (r), EC 2.3.1.16
   Acetyl-CoA + Tetradecanoyl-CoA (n-C14:0CoA) <-> 3-oxopalmitoyl-CoA(4-) + Coenzyme A  (cytosol)
   Genes: AC986_RS01660
   MetaNetX MNXR348

7. Malonyl Coenzyme A-Acp Transacylase, EC 2.3.1.85
   acyl carrier protein + Malonyl-CoA <-> Coenzyme A + Malonyl-[acyl-carrier protein]  (cytosol)
   MetaNetX MNXR35619